Glycerophospholipid metabolism in Acinetobacter nosocomialis NIPH 2119 (part 2 of 2)
Subsystem of AGORA2 Acinetobacter nosocomialis NIPH 2119, a genome-scale metabolic model of Acinetobacter nosocomialis NIPH 2119, version 2.01. It holds 181 reactions and 25 genes.

96. isotetradecanoyl-phosphatidate cytidylyltransferase, EC 2.7.7.41
   CTP + H+ + 1,2-diisotetradecanoyl-sn-glycerol 3-phosphate (12-methyl-tridecanoyl, iso-C14) -> CDP-1,2-diisotetradecanoylglycerol (12-methyl-tridecanoyl, iso-C14) + Diphosphate  (cytosol)
   Genes: F984_RS08055

97. isotetradecanoyl-CDPdiacylglycerolsn-glycerol-3-phosphate 3-phosphatidyltransferase, EC 2.7.8.5
   CDP-1,2-diisotetradecanoylglycerol (12-methyl-tridecanoyl, iso-C14) + Glycerol 3-phosphate -> CMP + H+ + Phosphatidylglycerophosphate (12-methyltridecanoyl, iso-C14)  (cytosol)
   Genes: F984_RS16755

98. isotetradecanoyl-Phosphatidylglycerophosphate phosphohydrolase, EC 3.1.3.27
   H2O + Phosphatidylglycerophosphate (12-methyltridecanoyl, iso-C14) -> Phosphatidylglycerol (12-methyltridecanoyl, iso-C14) + phosphate  (cytosol)
   Genes: F984_RS18805

99. isotetradecanoyl-CDPdiacylglycerol-serine O-phosphatidyltransferase, EC 2.7.8.8
   CDP-1,2-diisotetradecanoylglycerol (12-methyl-tridecanoyl, iso-C14) + L-serine -> CMP + H+ + Phosphatidylserine (12-methyl-tridecanoyl, iso-C14)  (cytosol)
   Genes: F984_RS20690

100. isotetradecanoyl-phosphatidylserine decarboxylase, EC 4.1.1.65
   H+ + Phosphatidylserine (12-methyl-tridecanoyl, iso-C14) -> CO2 + Phosphatidylethanolamine (12-methyl-tridecanoyl, iso-C14)  (cytosol)
   Genes: F984_RS18865

101. isopentadecanoyl-glycerol-3-phosphate O-acyltransferase, EC 2.3.1.15
   Glycerol 3-phosphate + H+ + fa3coa,Iso-C15:0 CoA Isopentadecanoyl-CoA -> 1-isopentadecanoyl-sn-glycerol 3-phosphate (13-methyl-tetradecanoyl, iso-C15) + CoA  (cytosol)
   Genes: F984_RS20305

102. isopentadecanoyl-1-acylglycerol-3-phosphate O-acyltransferase, EC 2.3.1.51
   1-isopentadecanoyl-sn-glycerol 3-phosphate (13-methyl-tetradecanoyl, iso-C15) + fa3coa,Iso-C15:0 CoA Isopentadecanoyl-CoA -> CoA + H+ + 1,2-diisopentadecanoyl-sn-glycerol 3-phosphate (13-methyl-tetradecanoyl, iso-C15)  (cytosol)
   Genes: F984_RS21905 or F984_RS20860

103. isopentadecanoyl-phosphatidate cytidylyltransferase, EC 2.7.7.41
   CTP + H+ + 1,2-diisopentadecanoyl-sn-glycerol 3-phosphate (13-methyl-tetradecanoyl, iso-C15) -> CDP-1,2-diisopentadecanoylglycerol (13-methyl-tetradecanoyl, iso-C15) + Diphosphate  (cytosol)
   Genes: F984_RS08055

104. isopentadecanoyl-CDPdiacylglycerolsn-glycerol-3-phosphate 3-phosphatidyltransferase, EC 2.7.8.5
   CDP-1,2-diisopentadecanoylglycerol (13-methyl-tetradecanoyl, iso-C15) + Glycerol 3-phosphate -> CMP + H+ + Phosphatidylglycerophosphate (13-methyltetradecanoyl, iso-C15)  (cytosol)
   Genes: F984_RS16755

105. isopentadecanoyl-Phosphatidylglycerophosphate phosphohydrolase, EC 3.1.3.27
   H2O + Phosphatidylglycerophosphate (13-methyltetradecanoyl, iso-C15) -> Phosphatidylglycerol (13-methyltetradecanoyl, iso-C15) + phosphate  (cytosol)
   Genes: F984_RS18805

106. isopentadecanoyl-CDPdiacylglycerol-serine O-phosphatidyltransferase, EC 2.7.8.8
   CDP-1,2-diisopentadecanoylglycerol (13-methyl-tetradecanoyl, iso-C15) + L-serine -> CMP + H+ + Phosphatidylserine (13-methyl-tetradecanoyl, iso-C15)  (cytosol)
   Genes: F984_RS20690

107. isopentadecanoyl-phosphatidylserine decarboxylase, EC 4.1.1.65
   H+ + Phosphatidylserine (13-methyl-tetradecanoyl, iso-C15) -> CO2 + Phosphatidylethanolamine (13-methyl-tetradecanoyl, iso-C15)  (cytosol)
   Genes: F984_RS18865

108. isohexadecanoyl-glycerol-3-phosphate O-acyltransferase, EC 2.3.1.15
   Glycerol 3-phosphate + H+ + fa6coa,Iso-C16:0 CoA Isohexadecanoyl-CoA -> 1-isohexadecanoyl-sn-glycerol 3-phosphate (14-methyl-pentadecanoyl, iso-C16) + CoA  (cytosol)
   Genes: F984_RS20305

109. isohexadecanoyl-1-acylglycerol-3-phosphate O-acyltransferase, EC 2.3.1.51
   1-isohexadecanoyl-sn-glycerol 3-phosphate (14-methyl-pentadecanoyl, iso-C16) + fa6coa,Iso-C16:0 CoA Isohexadecanoyl-CoA -> CoA + H+ + 1,2-diisohexadecanoyl-sn-glycerol 3-phosphate (14-methyl-pentadecanoyl, iso-C16)  (cytosol)
   Genes: F984_RS21905 or F984_RS20860

110. isohexadecanoyl-phosphatidate cytidylyltransferase, EC 2.7.7.41
   CTP + H+ + 1,2-diisohexadecanoyl-sn-glycerol 3-phosphate (14-methyl-pentadecanoyl, iso-C16) -> CDP-1,2-diisohexadecanoylglycerol (14-methyl-pentadecanoyl, iso-C16) + Diphosphate  (cytosol)
   Genes: F984_RS08055

111. isohexadecanoyl-CDPdiacylglycerolsn-glycerol-3-phosphate 3-phosphatidyltransferase, EC 2.7.8.5
   CDP-1,2-diisohexadecanoylglycerol (14-methyl-pentadecanoyl, iso-C16) + Glycerol 3-phosphate -> CMP + H+ + Phosphatidylglycerophosphate (14-methylpentadecanoyl, iso-C16)  (cytosol)
   Genes: F984_RS16755

112. isohexadecanoyl-Phosphatidylglycerophosphate phosphohydrolase, EC 3.1.3.27
   H2O + Phosphatidylglycerophosphate (14-methylpentadecanoyl, iso-C16) -> Phosphatidylglycerol (14-methylpentadecanoyl, iso-C16) + phosphate  (cytosol)
   Genes: F984_RS18805

113. isohexadecanoyl-CDPdiacylglycerol-serine O-phosphatidyltransferase, EC 2.7.8.8
   CDP-1,2-diisohexadecanoylglycerol (14-methyl-pentadecanoyl, iso-C16) + L-serine -> CMP + H+ + Phosphatidylserine (14-methyl-pentadecanoyl, iso-C16)  (cytosol)
   Genes: F984_RS20690

114. isohexadecanoyl-phosphatidylserine decarboxylase, EC 4.1.1.65
   H+ + Phosphatidylserine (14-methyl-pentadecanoyl, iso-C16) -> CO2 + Phosphatidylethanolamine (14-methyl-pentadecanoyl, iso-C16)  (cytosol)
   Genes: F984_RS18865

115. isoheptadecanoyl-glycerol-3-phosphate O-acyltransferase, EC 2.3.1.15
   Glycerol 3-phosphate + fa11coa, Iso-C17:0 CoA Isoheptadecanoyl-CoA -> 1-isoheptadecanoyl-sn-glycerol 3-phosphate (15-methyl-hexadecanoyl, iso-C17) + CoA  (cytosol)
   Genes: F984_RS20305

116. isoheptadecanoyl-1-acylglycerol-3-phosphate O-acyltransferase, EC 2.3.1.51
   1-isoheptadecanoyl-sn-glycerol 3-phosphate (15-methyl-hexadecanoyl, iso-C17) + fa11coa, Iso-C17:0 CoA Isoheptadecanoyl-CoA -> CoA + 1,2-diisoheptadecanoyl-sn-glycerol 3-phosphate (15-methyl-hexadecanoyl, iso-C17)  (cytosol)
   Genes: F984_RS20860 or F984_RS21905

117. isoheptadecanoyl-phosphatidate cytidylyltransferase, EC 2.7.7.41
   CTP + H+ + 1,2-diisoheptadecanoyl-sn-glycerol 3-phosphate (15-methyl-hexadecanoyl, iso-C17) -> CDP-1,2-diisoheptadecanoylglycerol (15-methyl-hexadecanoyl, iso-C17) + Diphosphate  (cytosol)
   Genes: F984_RS08055

118. isoheptadecanoyl-CDPdiacylglycerolsn-glycerol-3-phosphate 3-phosphatidyltransferase, EC 2.7.8.5
   CDP-1,2-diisoheptadecanoylglycerol (15-methyl-hexadecanoyl, iso-C17) + Glycerol 3-phosphate -> CMP + H+ + Phosphatidylglycerophosphate (15-methyl-hexadecanoyl, iso-C17)  (cytosol)
   Genes: F984_RS16755

119. isoheptadecanoyl-Phosphatidylglycerophosphate phosphohydrolase, EC 3.1.3.27
   H2O + Phosphatidylglycerophosphate (15-methyl-hexadecanoyl, iso-C17) -> Phosphatidylglycerol (15-methyl-hexadecanoyl, iso-C17) + phosphate  (cytosol)
   Genes: F984_RS18805

120. isoheptadecanoyl-CDPdiacylglycerol-serine O-phosphatidyltransferase, EC 2.7.8.8
   CDP-1,2-diisoheptadecanoylglycerol (15-methyl-hexadecanoyl, iso-C17) + L-serine -> CMP + H+ + Phosphatidylserine (15-methyl-hexadecanoyl, iso-C17)  (cytosol)
   Genes: F984_RS20690

121. isoheptadecanoyl-phosphatidylserine decarboxylase, EC 4.1.1.65
   H+ + Phosphatidylserine (15-methyl-hexadecanoyl, iso-C17) -> CO2 + Phosphatidylethanolamine (15-methyl-hexadecanoyl, iso-C17)  (cytosol)
   Genes: F984_RS18865

122. Glycerol-3-Phosphate Dehydrogenase (NAD), EC 1.1.1.94
   Glycerol 3-phosphate + NAD+ <-> Dihydroxyacetone phosphate + H+ + NADH  (cytosol)
   Genes: F984_RS06110

123. Alkaline Phosphatase, EC 3.1.3.1
   Dihydroxyacetone phosphate + H2O -> glycerone + phosphate  (cytosol)
   Genes: F984_RS15965

124. glycerol-3-phosphate dehydrogenase (NADP), EC 1.1.1.94
   Glycerol 3-phosphate + NADP+ -> Dihydroxyacetone phosphate + H+ + NADPH  (cytosol)
   Genes: F984_RS06110

125. glycerol-3-phosphate dehydrogenase (ubiquinone-8), EC 1.1.99.5
   Glycerol 3-phosphate + Ubiquinone-8 -> Dihydroxyacetone phosphate + Ubiquinol-8  (cytosol)
   Genes: F984_RS04320

126. glycerol-3-phosphate dehydrogenase (menaquinone-8), EC 1.1.99.5
   Glycerol 3-phosphate + Menaquinone 8 -> Dihydroxyacetone phosphate + Menaquinol 8  (cytosol)
   Genes: F984_RS04320

127. glycerol-3-phosphate dehydrogenase (demethylmenaquinone-8), EC 1.1.99.5
   2-Demethylmenaquinone 8 + Glycerol 3-phosphate -> 2-Demethylmenaquinol 8 + Dihydroxyacetone phosphate  (cytosol)
   Genes: F984_RS04320

128. glycerol 3 phosphate dehydrogenase FAD irreversible
   FAD + Glycerol 3-phosphate -> Dihydroxyacetone phosphate + FADH2  (cytosol)
   Genes: F984_RS04320

129. Phosphatidylserine syntase (n-C14:0), EC 2.7.8.8
   CDP-1,2-ditetradecanoylglycerol + L-serine -> CMP + H+ + phosphatidylserine (ditetradecanoyl, n-C14:0)  (cytosol)
   Genes: F984_RS20690

130. Phosphatidylserine decarboxylase (n-C14:0), EC 4.1.1.65
   H+ + phosphatidylserine (ditetradecanoyl, n-C14:0) -> CO2 + phosphatidylethanolamine (ditetradecanoyl, n-C14:0)  (cytosol)
   Genes: F984_RS18865

131. diacylglycerol kinase (n-C12:0), EC 2.7.1.107
   1,2-Diacyl-sn-glycerol (didodecanoyl, n-C12:0) + ATP -> ADP + H+ + 1,2-didodecanoyl-sn-glycerol 3-phosphate  (cytosol)
   Genes: F984_RS04350

132. diacylglycerol kinase (n-C14:0), EC 2.7.1.107
   1,2-Diacyl-sn-glycerol (ditetradecanoyl, n-C14:0) + ATP -> ADP + H+ + 1,2-ditetradecanoyl-sn-glycerol 3-phosphate  (cytosol)
   Genes: F984_RS04350

133. diacylglycerol kinase (n-C14:1), EC 2.7.1.107
   1,2-Diacyl-sn-glycerol (ditetradec-7-enoyl, n-C14:1) + ATP -> ADP + H+ + 1,2-ditetradec-7-enoyl-sn-glycerol 3-phosphate  (cytosol)
   Genes: F984_RS04350

134. diacylglycerol kinase (n-C16:0), EC 2.7.1.107
   1,2-Diacyl-sn-glycerol (dihexadecanoyl, n-C16:0) + ATP -> ADP + H+ + 1,2-dihexadecanoyl-sn-glycerol 3-phosphate  (cytosol)
   Genes: F984_RS04350

135. diacylglycerol kinase (n-C16:1), EC 2.7.1.107
   1,2-Diacyl-sn-glycerol (dihexadec-9-enoyl, n-C16:1) + ATP -> ADP + H+ + 1,2-dihexadec-9-enoyl-sn-glycerol 3-phosphate  (cytosol)
   Genes: F984_RS04350

136. diacylglycerol kinase (n-C18:0), EC 2.7.1.107
   1,2-Diacyl-sn-glycerol (dioctadecanoyl, n-C18:0) + ATP -> ADP + H+ + 1,2-dioctadecanoyl-sn-glycerol 3-phosphate  (cytosol)
   Genes: F984_RS04350

137. diacylglycerol kinase (n-C18:1), EC 2.7.1.107
   1,2-Diacyl-sn-glycerol (dioctadec-11-enoyl, n-C18:1) + ATP -> ADP + H+ + 1,2-dioctadec-11-enoyl-sn-glycerol 3-phosphate  (cytosol)
   Genes: F984_RS04350

138. Glycerophosphodiester Phosphodiesterase (Glycerophosphocholine), EC 3.1.4.2, 3.1.4.46
   sn-Glycero-3-phosphocholine + H2O -> Choline + Glycerol 3-phosphate + H+  (cytosol)
   Genes: F984_RS04360 or F984_RS21190 or F984_RS17315

139. anteisoheptadecanoyl-Diacylglycerol kinase, EC 2.7.1.107
   1,2-Dianteisoheptadecanoyl-sn-glycerol + ATP -> ADP + H+ + 1,2-dianteisoheptadecanoyl-sn-glycerol 3-phosphate (14-methyl-hexadecanoyl, anteiso-C17)  (cytosol)
   Genes: F984_RS04350

140. anteisopentadecanoyl-Diacylglycerol kinase, EC 2.7.1.107
   1,2-Dianteisopentadecanoyl-sn-glycerol + ATP -> ADP + H+ + 1,2-dianteisopentadecanoyl-sn-glycerol 3-phosphate (12-methyl-tetradecanoyl, anteiso-C15)  (cytosol)
   Genes: F984_RS04350

141. isoheptadecanoyl-Diacylglycerol kinase, EC 2.7.1.107
   1,2-Diisoheptadecanoyl-sn-glycerol + ATP -> ADP + H+ + 1,2-diisoheptadecanoyl-sn-glycerol 3-phosphate (15-methyl-hexadecanoyl, iso-C17)  (cytosol)
   Genes: F984_RS04350

142. isohexadecanoyl-Diacylglycerol kinase, EC 2.7.1.107
   1,2-Diisohexadecanoyl-sn-glycerol + ATP -> ADP + H+ + 1,2-diisohexadecanoyl-sn-glycerol 3-phosphate (14-methyl-pentadecanoyl, iso-C16)  (cytosol)
   Genes: F984_RS04350

143. isopentadecanoyl-Diacylglycerol kinase, EC 2.7.1.107
   1,2-Diisopentadecanoyl-sn-glycerol + ATP -> ADP + H+ + 1,2-diisopentadecanoyl-sn-glycerol 3-phosphate (13-methyl-tetradecanoyl, iso-C15)  (cytosol)
   Genes: F984_RS04350

144. isotetradecanoyl-Diacylglycerol kinase, EC 2.7.1.107
   1,2-Diisotetradecanoyl-sn-glycerol + ATP -> ADP + H+ + 1,2-diisotetradecanoyl-sn-glycerol 3-phosphate (12-methyl-tridecanoyl, iso-C14)  (cytosol)
   Genes: F984_RS04350

145. Lysophospholipase L1 (2-acylglycerophosphoethanolamine, n-C12:0), EC 3.1.1.5
   1-Acyl-sn-glycero-3-phosphoethanolamine (n-C12:0) + H2O -> laurate + sn-Glycero-3-phosphoethanolamine + H+  (cytosol)
   Genes: F984_RS05590 or F984_RS07025 or F984_RS07365 or F984_RS11820 or F984_RS05855

146. Glycerophosphodiester phosphodiesterase (Glycerophosphoethanolamine), EC 3.1.4.46
   sn-Glycero-3-phosphoethanolamine + H2O -> Ethanolamine + Glycerol 3-phosphate + H+  (cytosol)
   Genes: F984_RS21190 or F984_RS04360 or F984_RS17315

147. Lysophospholipase L1 (2-acylglycerophosphoethanolamine, n-C14:0), EC 3.1.1.5
   1-Acyl-sn-glycero-3-phosphoethanolamine (n-C14:0) + H2O -> sn-Glycero-3-phosphoethanolamine + H+ + tetradecanoate (n-C14:0)  (cytosol)
   Genes: F984_RS07365 or F984_RS07025 or F984_RS05590 or F984_RS05855 or F984_RS11820

148. Lysophospholipase L1 (2-acylglycerophosphoethanolamine, n-C14:1), EC 3.1.1.5
   1-Acyl-sn-glycero-3-phosphoethanolamine (n-C14:1) + H2O -> sn-Glycero-3-phosphoethanolamine + H+ + tetradecenoate (n-C14:1)  (cytosol)
   Genes: F984_RS05855 or F984_RS11820 or F984_RS07025 or F984_RS05590 or F984_RS07365

149. Lysophospholipase L1 (2-acylglycerophosphoethanolamine, n-C16:0), EC 3.1.1.5
   1-Acyl-sn-glycero-3-phosphoethanolamine (n-C16:0) + H2O -> sn-Glycero-3-phosphoethanolamine + H+ + Hexadecanoate (n-C16:0)  (cytosol)
   Genes: F984_RS07365 or F984_RS05590 or F984_RS07025 or F984_RS05855 or F984_RS11820

150. Lysophospholipase L1 (2-acylglycerophosphoethanolamine, n-C16:1), EC 3.1.1.5
   1-Acyl-sn-glycero-3-phosphoethanolamine (n-C16:1) + H2O -> sn-Glycero-3-phosphoethanolamine + H+ + Hexadecenoate (n-C16:1)  (cytosol)
   Genes: F984_RS05590 or F984_RS07025 or F984_RS07365 or F984_RS05855 or F984_RS11820

151. Lysophospholipase L1 (2-acylglycerophosphoethanolamine, n-C18:0), EC 3.1.1.5
   1-Acyl-sn-glycero-3-phosphoethanolamine (n-C18:0) + H2O -> sn-Glycero-3-phosphoethanolamine + H+ + octadecanoate (n-C18:0)  (cytosol)
   Genes: F984_RS07365 or F984_RS05590 or F984_RS07025 or F984_RS11820 or F984_RS05855

152. Lysophospholipase L1 (2-acylglycerophosphoethanolamine, n-C18:1), EC 3.1.1.5
   1-Acyl-sn-glycero-3-phosphoethanolamine (n-C18:1) + H2O -> sn-Glycero-3-phosphoethanolamine + H+ + octadecenoate (n-C18:1)  (cytosol)
   Genes: F984_RS07025 or F984_RS05590 or F984_RS07365 or F984_RS11820 or F984_RS05855

153. Lysophospholipase L1 (2-acylglycerophosphoglycerol, n-C12:0), EC 3.1.1.5
   1-Acyl-sn-glycero-3-phosphoglycerol (n-C12:0) + H2O -> laurate + Glycerophosphoglycerol + H+  (cytosol)
   Genes: F984_RS07365 or F984_RS07025 or F984_RS05590 or F984_RS05855 or F984_RS11820

154. Glycerophosphodiester phosphodiesterase (Glycerophosphoglycerol), EC 3.1.4.46
   Glycerophosphoglycerol + H2O -> Glycerol 3-phosphate + Glycerol + H+  (cytosol)
   Genes: F984_RS17315 or F984_RS04360 or F984_RS21190

155. Lysophospholipase L1 (2-acylglycerophosphoglycerol, n-C14:0), EC 3.1.1.5
   1-Acyl-sn-glycero-3-phosphoglycerol (n-C14:0) + H2O -> Glycerophosphoglycerol + H+ + tetradecanoate (n-C14:0)  (cytosol)
   Genes: F984_RS11820 or F984_RS05855 or F984_RS05590 or F984_RS07025 or F984_RS07365

156. Lysophospholipase L1 (2-acylglycerophosphoglycerol, n-C14:1), EC 3.1.1.5
   1-Acyl-sn-glycero-3-phosphoglycerol (n-C14:1) + H2O -> Glycerophosphoglycerol + H+ + tetradecenoate (n-C14:1)  (cytosol)
   Genes: F984_RS11820 or F984_RS05855 or F984_RS05590 or F984_RS07025 or F984_RS07365

157. Lysophospholipase L1 (2-acylglycerophosphoglycerol, n-C16:0), EC 3.1.1.5
   1-Acyl-sn-glycero-3-phosphoglycerol (n-C16:0) + H2O -> Glycerophosphoglycerol + H+ + Hexadecanoate (n-C16:0)  (cytosol)
   Genes: F984_RS05855 or F984_RS11820 or F984_RS07025 or F984_RS05590 or F984_RS07365

158. Lysophospholipase L1 (2-acylglycerophosphoglycerol, n-C16:1), EC 3.1.1.5
   1-Acyl-sn-glycero-3-phosphoglycerol (n-C16:1) + H2O -> Glycerophosphoglycerol + H+ + Hexadecenoate (n-C16:1)  (cytosol)
   Genes: F984_RS07025 or F984_RS05590 or F984_RS07365 or F984_RS11820 or F984_RS05855

159. Lysophospholipase L1 (2-acylglycerophosphoglycerol, n-C18:0), EC 3.1.1.5
   1-Acyl-sn-glycero-3-phosphoglycerol (n-C18:0) + H2O -> Glycerophosphoglycerol + H+ + octadecanoate (n-C18:0)  (cytosol)
   Genes: F984_RS11820 or F984_RS05855 or F984_RS07365 or F984_RS07025 or F984_RS05590

160. Lysophospholipase L1 (2-acylglycerophosphoglycerol, n-C18:1), EC 3.1.1.5
   1-Acyl-sn-glycero-3-phosphoglycerol (n-C18:1) + H2O -> Glycerophosphoglycerol + H+ + octadecenoate (n-C18:1)  (cytosol)
   Genes: F984_RS11820 or F984_RS05855 or F984_RS07365 or F984_RS05590 or F984_RS07025

161. Lysophospholipase L2 (2-acylglycerophosphotidate, n-C12:0), EC 3.1.1.5
   2-dodecanoyl-sn-glycerol 3-phosphate + H2O -> laurate + Glycerol 3-phosphate + 2 H+  (cytosol)
   Genes: F984_RS07025 or F984_RS05590 or F984_RS07365 or F984_RS05855 or F984_RS11820

162. Lysophospholipase L2 (2-acylglycerophosphotidate, n-C14:0), EC 3.1.1.5
   2-tetradecanoyl-sn-glycerol 3-phosphate + H2O -> Glycerol 3-phosphate + 2 H+ + tetradecanoate (n-C14:0)  (cytosol)
   Genes: F984_RS11820 or F984_RS05855 or F984_RS07365 or F984_RS05590 or F984_RS07025

163. Lysophospholipase L2 (2-acylglycerophosphotidate, n-C14:1), EC 3.1.1.5
   2-tetradec-7-enoyl-sn-glycerol 3-phosphate + H2O -> Glycerol 3-phosphate + 2 H+ + tetradecenoate (n-C14:1)  (cytosol)
   Genes: F984_RS05590 or F984_RS07025 or F984_RS07365 or F984_RS11820 or F984_RS05855

164. Lysophospholipase L2 (2-acylglycerophosphotidate, n-C16:0), EC 3.1.1.5
   2-hexadecanoyl-sn-glycerol 3-phosphate + H2O -> Glycerol 3-phosphate + 2 H+ + Hexadecanoate (n-C16:0)  (cytosol)
   Genes: F984_RS11820 or F984_RS05855 or F984_RS05590 or F984_RS07025 or F984_RS07365

165. Lysophospholipase L2 (2-acylglycerophosphotidate, n-C16:1), EC 3.1.1.5
   2-hexadec-9-enoyl-sn-glycerol 3-phosphate + H2O -> Glycerol 3-phosphate + 2 H+ + Hexadecenoate (n-C16:1)  (cytosol)
   Genes: F984_RS11820 or F984_RS05855 or F984_RS05590 or F984_RS07025 or F984_RS07365

166. Lysophospholipase L2 (2-acylglycerophosphotidate, n-C18:0), EC 3.1.1.5
   2-octadecanoyl-sn-glycerol 3-phosphate + H2O -> Glycerol 3-phosphate + 2 H+ + octadecanoate (n-C18:0)  (cytosol)
   Genes: F984_RS07025 or F984_RS05590 or F984_RS07365 or F984_RS11820 or F984_RS05855

167. Lysophospholipase L2 (2-acylglycerophosphotidate, n-C18:1), EC 3.1.1.5
   2-octadec-11-enoyl-sn-glycerol 3-phosphate + H2O -> Glycerol 3-phosphate + 2 H+ + octadecenoate (n-C18:1)  (cytosol)
   Genes: F984_RS05855 or F984_RS11820 or F984_RS05590 or F984_RS07025 or F984_RS07365

168. Lysophospholipase L2 (2-acylglycerophosphoethanolamine, n-C12:0), EC 3.1.1.5
   2-Acyl-sn-glycero-3-phosphoethanolamine (n-C12:0) + H2O -> laurate + sn-Glycero-3-phosphoethanolamine + H+  (cytosol)
   Genes: F984_RS05590 or F984_RS07025 or F984_RS07365 or F984_RS11820 or F984_RS05855

169. Lysophospholipase L2 (2-acylglycerophosphoethanolamine, n-C14:0), EC 3.1.1.5
   2-Acyl-sn-glycero-3-phosphoethanolamine (n-C14:0) + H2O -> sn-Glycero-3-phosphoethanolamine + H+ + tetradecanoate (n-C14:0)  (cytosol)
   Genes: F984_RS05855 or F984_RS11820 or F984_RS07365 or F984_RS07025 or F984_RS05590

170. Lysophospholipase L2 (2-acylglycerophosphoethanolamine, n-C14:1), EC 3.1.1.5
   2-Acyl-sn-glycero-3-phosphoethanolamine (n-C14:1) + H2O -> sn-Glycero-3-phosphoethanolamine + H+ + tetradecenoate (n-C14:1)  (cytosol)
   Genes: F984_RS07365 or F984_RS05590 or F984_RS07025 or F984_RS05855 or F984_RS11820

171. Lysophospholipase L2 (2-acylglycerophosphoethanolamine, n-C16:0), EC 3.1.1.5
   2-Acyl-sn-glycero-3-phosphoethanolamine (n-C16:0) + H2O -> sn-Glycero-3-phosphoethanolamine + H+ + Hexadecanoate (n-C16:0)  (cytosol)
   Genes: F984_RS11820 or F984_RS05855 or F984_RS07365 or F984_RS07025 or F984_RS05590

172. Lysophospholipase L2 (2-acylglycerophosphoethanolamine, n-C16:1), EC 3.1.1.5
   2-Acyl-sn-glycero-3-phosphoethanolamine (n-C16:1) + H2O -> sn-Glycero-3-phosphoethanolamine + H+ + Hexadecenoate (n-C16:1)  (cytosol)
   Genes: F984_RS07025 or F984_RS05590 or F984_RS07365 or F984_RS11820 or F984_RS05855

173. Lysophospholipase L2 (2-acylglycerophosphoethanolamine, n-C18:0), EC 3.1.1.5
   2-Acyl-sn-glycero-3-phosphoethanolamine (n-C18:0) + H2O -> sn-Glycero-3-phosphoethanolamine + H+ + octadecanoate (n-C18:0)  (cytosol)
   Genes: F984_RS11820 or F984_RS05855 or F984_RS07365 or F984_RS07025 or F984_RS05590

174. Lysophospholipase L2 (2-acylglycerophosphoethanolamine, n-C18:1), EC 3.1.1.5
   2-Acyl-sn-glycero-3-phosphoethanolamine (n-C18:1) + H2O -> sn-Glycero-3-phosphoethanolamine + H+ + octadecenoate (n-C18:1)  (cytosol)
   Genes: F984_RS07025 or F984_RS05590 or F984_RS07365 or F984_RS11820 or F984_RS05855

175. Lysophospholipase L2 (2-acylglycerophosphoglycerol, n-C12:0), EC 3.1.1.5
   2-Acyl-sn-glycero-3-phosphoglycerol (n-C12:0) + H2O -> laurate + Glycerophosphoglycerol + H+  (cytosol)
   Genes: F984_RS07025 or F984_RS05590 or F984_RS07365 or F984_RS11820 or F984_RS05855

176. Lysophospholipase L2 (2-acylglycerophosphoglycerol, n-C14:0), EC 3.1.1.5
   2-Acyl-sn-glycero-3-phosphoglycerol (n-C14:0) + H2O -> Glycerophosphoglycerol + H+ + tetradecanoate (n-C14:0)  (cytosol)
   Genes: F984_RS05855 or F984_RS11820 or F984_RS07025 or F984_RS05590 or F984_RS07365

177. Lysophospholipase L2 (2-acylglycerophosphoglycerol, n-C14:1), EC 3.1.1.5
   2-Acyl-sn-glycero-3-phosphoglycerol (n-C14:1) + H2O -> Glycerophosphoglycerol + H+ + tetradecenoate (n-C14:1)  (cytosol)
   Genes: F984_RS11820 or F984_RS05855 or F984_RS07365 or F984_RS05590 or F984_RS07025

178. Lysophospholipase L2 (2-acylglycerophosphoglycerol, n-C16:0), EC 3.1.1.5
   2-Acyl-sn-glycero-3-phosphoglycerol (n-C16:0) + H2O -> Glycerophosphoglycerol + H+ + Hexadecanoate (n-C16:0)  (cytosol)
   Genes: F984_RS05855 or F984_RS11820 or F984_RS05590 or F984_RS07025 or F984_RS07365

179. Lysophospholipase L2 (2-acylglycerophosphoglycerol, n-C16:1), EC 3.1.1.5
   2-Acyl-sn-glycero-3-phosphoglycerol (n-C16:1) + H2O -> Glycerophosphoglycerol + H+ + Hexadecenoate (n-C16:1)  (cytosol)
   Genes: F984_RS07365 or F984_RS07025 or F984_RS05590 or F984_RS11820 or F984_RS05855

180. Lysophospholipase L2 (2-acylglycerophosphoglycerol, n-C18:0), EC 3.1.1.5
   2-Acyl-sn-glycero-3-phosphoglycerol (n-C18:0) + H2O -> Glycerophosphoglycerol + H+ + octadecanoate (n-C18:0)  (cytosol)
   Genes: F984_RS05590 or F984_RS07025 or F984_RS07365 or F984_RS05855 or F984_RS11820

181. Lysophospholipase L2 (2-acylglycerophosphoglycerol, n-C18:1), EC 3.1.1.5
   2-Acyl-sn-glycero-3-phosphoglycerol (n-C18:1) + H2O -> Glycerophosphoglycerol + H+ + octadecenoate (n-C18:1)  (cytosol)
   Genes: F984_RS07365 or F984_RS05590 or F984_RS07025 or F984_RS05855 or F984_RS11820